790 (emmaatlls/git_repository_emma): Aromatic Compounds Degradation, B Ketoadipate pathway
Organism: an organism or community that the file does not name
13 reactions and 22 genes.
The model file names no subsystems; reactions are grouped by the subsystem or pathway that their identifiers have in BiGG, VMH, KEGG or MetaCyc, so a group may be only a fragment of its pathway.

- 4-Hydroxybenzoate + H+ + NADPH + O2 → 3,4-Dihydroxybenzoate + H2O + NADP+ in the cytosol. 4 hydroxybenzoate NADPHoxygen oxidoreductase  3 hydroxylating (EC 1.14.13.2, 1.14.13.33), encoded by COMOFD_04389. Rhea 19477, 19478; KEGG R01298; MetaNetX MNXR95009.
- 3,4-Dihydroxybenzoate + O2 → Cis,cis-Butadiene-1,2,4-tricarboxylate + 2 H+ in the cytosol. Protocatechuate 3 4 dioxygenase (EC 1.13.11.3), encoded by COMOFD_00621 and COMOFD_00622. Rhea 10084, 10085; KEGG R01631; MetaNetX MNXR102399.
- Cis,cis-Butadiene-1,2,4-tricarboxylate + H+ → 4-Carboxymuconolactone in the cytosol. 3 carboxy cis cis muconate cycloisomerase (EC 5.5.1.2), encoded by COMOFD_00624. Rhea 23656, 23657; KEGG R03307; MetaNetX MNXR101765.
- 4-Carboxymuconolactone + H+ → 5-Oxo-4,5-dihydrofuran-2-acetate + CO2 in the cytosol. 4-CARBOXYMUCONOLACTONE-DECARBOXYLASE-RXN (EC 4.1.1.44), encoded by COMOFD_00626 or COMOFD_03171. KEGG R03470; MetaNetX MNXR94999.
- Mucolactone ⇌ 5-Oxo-4,5-dihydrofuran-2-acetate in the cytosol. Mucolactone isomerase (EC 5.3.3.4), encoded by COMOFD_01664. Rhea 31123, 31124; KEGG R04260; MetaNetX MNXR101766.
- 5-Oxo-4,5-dihydrofuran-2-acetate + H2O → 3-Oxoadipate + H+ in the cytosol. 3-oxoadipate enol-lactone hydrolase (EC 3.1.1.24), encoded by COMOFD_00625 or COMOFD_03167. Rhea 10184, 10185; KEGG R02991; MetaNetX MNXR102247.
- 3-Oxoadipate + Succinyl-CoA → 3-Oxoadipyl-CoA + Succinate in the cytosol. 3-oxoadipate CoA-transferase (EC 2.8.3.6), no gene assigned. Rhea 12048, 12049; KEGG R02990; MetaNetX MNXR94940.
- Benzoate + H+ + NADH + O2 → Cis-1,2-Dihydroxycyclohexa-3,5-diene-1-carboxylate + NAD+ in the cytosol. Benzoate 1,2-dioxygenase (EC 1.14.12.10), encoded by (COMOFD_01667 and COMOFD_01668 and COMOFD_01669) or (COMOFD_01781 and COMOFD_01782 and COMOFD_04359). Rhea 12633, 12634; KEGG R05621; MetaNetX MNXR96359.
- Cis-1,2-Dihydroxycyclohexa-3,5-diene-1-carboxylate + NAD+ → Catechol + CO2 + NADH in the cytosol. 1,2-dihydrodihydroxybenzoate dehydrogenase (EC 1.3.1.25), encoded by COMOFD_01670. Rhea 11560, 11561; KEGG R00813; MetaNetX MNXR96366.
- Catechol + O2 → Cis,cis-Muconate + 2 H+ in the cytosol. Catechol 1,2-dioxygenase; (EC 1.13.11.1), encoded by COMOFD_01665 or COMOFD_02288. Rhea 23852, 23853; KEGG R00817; MetaNetX MNXR96458.
- Cis,cis-Muconate + H+ ⇌ Mucolactone in the cytosol. Muconate cycloisomerase (EC 5.5.1.1), encoded by COMOFD_01663. Rhea 10640, 10641; KEGG R03959; MetaNetX MNXR101764.
- 3-Dehydroshikimate → 3,4-Dihydroxybenzoate + H2O in the cytosol. Dehydroshikimate dehydratase (EC 4.2.1.118), encoded by COMOFD_04764. Rhea 24848, 24849; KEGG R01627; MetaNetX MNXR97453.
- H+ + NADH + O2 + Vanillate → 3,4-Dihydroxybenzoate + Formaldehyde + H2O + NAD+ in the cytosol. Vanillateoxygen oxidoreductase  demethylating (EC 1.14.13.82), encoded by COMOFD_01784 and COMOFD_03933. Rhea 13021, 13022; KEGG R05274; MetaNetX MNXR105212.

Genes: COMOFD_00626, COMOFD_03171, COMOFD_04389, COMOFD_01667, COMOFD_01668, COMOFD_01669, COMOFD_01781, COMOFD_01782, COMOFD_04359, COMOFD_01670, COMOFD_01665, COMOFD_02288, COMOFD_04764, COMOFD_01663, COMOFD_00624, COMOFD_01664, COMOFD_00625, COMOFD_03167, COMOFD_00621, COMOFD_00622, COMOFD_01784, COMOFD_03933